De Novo Triacylglycerol Biosynthesis TG(16:1(9Z)/22:4(7Z,10Z,13Z,16Z)/18:4(6Z,9Z,12Z,15Z)) (SMP0154614, PW156283)

Organism: Bos taurus
Category: Metabolite Pathway / Metabolic
Propagated by homology from SMP0021527

Summary
A triglyceride (TG, triacylglycerol, TAG, or triacylglyceride) is an ester derived from glycerol and three fatty acids. Triglycerides are the main constituents of body fat in humans and other animals, as well as vegetable fat. They are also present in the blood to enable the bidirectional transference of adipose fat and blood glucose from the liver, and are a major component of human skin oils. (Wikipedia) De novo biosynthesis of triglycerides is also known as the phosphatidic acid pathway, and it is mainly associated with the liver and adipose tissue. All membrane-localized enzymes are coloured dark green in the image. First, dihydroxyacetone phosphate (or glycerone phosphate) from glycolysis is used by the cytosolic enzyme glycerol-3-phosphate dehydrogenase [NAD(+)] to synthesize sn-glycerol 3-phosphate. Second, the mitochondrial outer membrane enzyme glycerol-3-phosphate acyltransferase esterifies an acyl-group to the sn-1 position of sn-glycerol 3-phosphate to form 1-acyl-sn-glycerol 3-phosphate (lysophosphatidic acid or LPA). The next three steps are localized to the endoplasmic reticulum membrane. The enzyme 1-acyl-sn-glycerol-3-phosphate acyltransferase converts LPA into phosphatidic acid (1,2-diacyl-sn-glycerol 3-phosphate) by esterifying an acyl-group to the sn-2 position of the glycerol backbone. Next, magnesium-dependent phosphatidate phosphatase catalyzes the conversion of phosphatidic acid into diacylglycerol. Last, the enzyme diacylglycerol O-acyltransferase synthesizes triacylglycerol from diacylglycerol and a fatty acyl-CoA.

Reactions among these elements
1. Dihydroxyacetone phosphate + NADH => Glycerol 3-phosphate + NAD; catalyst: Glycerol-3-phosphate dehydrogenase [NAD(+)], cytoplasmic (GPD1)
2. Palmitoleyl-CoA + Glycerol 3-phosphate => Coenzyme A + LysoPA(16:1(9Z)/0:0); catalyst: Glycerol-3-phosphate acyltransferase (GNPAT), glycerol-3-phosphate acyltransferase
3. LysoPA(16:1(9Z)/0:0) + Adrenoyl-CoA => Coenzyme A + PA(16:1(9Z)/22:4(7Z,10Z,13Z,16Z)); catalyst: 1-Acyl-sn-glycerol-3-phosphate acyltransferase (AGPAT1)
4. PA(16:1(9Z)/22:4(7Z,10Z,13Z,16Z)) + Water => DG(16:1(9Z)/22:4(7Z,10Z,13Z,16Z)/0:0) + Phosphate; catalyst: Phosphatidate phosphatase
5. DG(16:1(9Z)/22:4(7Z,10Z,13Z,16Z)/0:0) + Stearidonoyl-CoA => TG(16:1(9Z)/22:4(7Z,10Z,13Z,16Z)/18:4(6Z,9Z,12Z,15Z)) + Coenzyme A; catalyst: Diacylglycerol O-acyltransferase

Proteins
Glycerol-3-phosphate dehydrogenase [NAD(+)], cytoplasmic (GPD1, Q5EA88)

Metabolites
Adrenoyl-CoA; Coenzyme A; DG(16:1(9Z)/22:4(7Z,10Z,13Z,16Z)/0:0); Dihydroxyacetone phosphate; Glycerol 3-phosphate; Hydrogen Ion; LysoPA(16:1(9Z)/0:0); NAD; NADH; PA(16:1(9Z)/22:4(7Z,10Z,13Z,16Z)); Palmitoleyl-CoA; Phosphate; Stearidonoyl-CoA; TG(16:1(9Z)/22:4(7Z,10Z,13Z,16Z)/18:4(6Z,9Z,12Z,15Z)); Water

References
PMID 16305752, PMID 16276094, PMID 11860120, PMID 19393038, PMID 11827942, PMID 12077321